One subsystem of Nostoc-punctiforme (paromita98/RECONSTRUCTION-OF-GENOME-SCALE-METABOLIC-MODEL), a genome-scale metabolic model of Nostoc punctiforme: 6 reactions and 1 gene.

1. 4-Coumarate:CoA ligase (AMP-forming), EC 6.2.1.12
   ATP + CoA + 4-Coumarate => PPi + H+ + AMP + 4-Coumaroyl-CoA  (cytosol)

2. Caffeate:CoA ligase (AMP-forming), EC 6.2.1.12
   ATP + CoA + Caffeate => PPi + H+ + AMP + Caffeoyl-CoA  (cytosol)

3. Ferulate:CoA ligase (AMP-forming), EC 6.2.1.34
   ATP + CoA + Ferulate => PPi + H+ + AMP + Feruloyl-CoA  (cytosol)
   Genes: NC_010628_1_2510870_2509419

4. Sinapate:CoA ligase (AMP-forming), EC 6.2.1.12
   ATP + CoA + Sinapate => PPi + H+ + AMP + Sinapoyl-CoA  (cytosol)

5. trans-Cinnamate:CoA ligase (AMP-forming), EC 6.2.1.12
   ATP + CoA + (E)-Cinnamate => PPi + H+ + AMP + Cinnamoyl-CoA  (cytosol)

6. 4-coumarate:CoA ligase (AMP-forming), EC 6.2.1.12
   ATP + CoA + 5-Hydroxyferulate => PPi + AMP + 5-Hydroxyferuloyl-CoA  (cytosol)

Subsystem: hydroxycinnamate sugar acid ester biosynthesis